cl2-3c_transposed_filled_constrained (YahyaFarooqi/AntiGEM): Cofactor and Prosthetic Group Biosynthesis
Organism: Bacillus subtilis subsp. subtilis str. 168
24 reactions and 24 genes.
The model file names no subsystems; reactions are grouped by the subsystem or pathway that their identifiers have in BiGG, VMH, KEGG or MetaCyc, so a group may be only a fragment of its pathway.

1. 4-amino-4-deoxychorismate synthase, EC 2.6.1.85
   Chorismate + L-Glutamine -> 4-amino-4-deoxychorismate + L-Glutamate  (cytosol)
   Genes: pabB [BSU00740] and pabA [BSU00750]

2. 4-aminobenzoate synthase, EC 4.1.3.38
   4-amino-4-deoxychorismate -> 4-Aminobenzoate + H+ + Pyruvate  (cytosol)
   Genes: pabC [BSU00760]

3. 1-deoxy-D-xylulose 5-phosphate synthase, EC 2.2.1.7
   Glyceraldehyde 3-phosphate + H+ + Pyruvate -> CO2 + 1-deoxy-D-xylulose 5-phosphate  (cytosol)
   Genes: dxs [BSU24270]

4. 1-deoxy-D-xylulose reductoisomerase, EC 1.1.1.267
   1-deoxy-D-xylulose 5-phosphate + H+ + NADPH -> 2-C-methyl-D-erythritol 4-phosphate + NADP+  (cytosol)
   Genes: dxr [BSU16550]

5. 2-C-methyl-D-erythritol 4-phosphate cytidylyltransferase, EC 2.7.7.60
   2-C-methyl-D-erythritol 4-phosphate + CTP + H+ -> 4-(cytidine 5'-diphospho)-2-C-methyl-D-erythritol + Diphosphate  (cytosol)
   Genes: ispD [BSU00900]

6. 4-(cytidine 5'-diphospho)-2-C-methyl-D-erythritol kinase, EC 2.7.1.148
   4-(cytidine 5'-diphospho)-2-C-methyl-D-erythritol + ATP -> 2-phospho-4-(cytidine 5'-diphospho)-2-C-methyl-D-erythritol + ADP + H+  (cytosol)
   Genes: ispE [BSU00460]

7. 2-C-methyl-D-erythritol 2,4-cyclodiphosphate synthase, EC 4.6.1.12
   2-phospho-4-(cytidine 5'-diphospho)-2-C-methyl-D-erythritol -> 2-C-methyl-D-erythritol 2,4-cyclodiphosphate + CMP  (cytosol)
   Genes: ispF [BSU00910]

8. 2C-methyl-D-erythritol 2,4 cyclodiphosphate dehydratase
   2-C-methyl-D-erythritol 2,4-cyclodiphosphate + NADH -> 1-hydroxy-2-methyl-2-(E)-butenyl 4-diphosphate + H2O + NAD+  (cytosol)
   Genes: ispG [BSU25070]

9. 1-hydroxy-2-methyl-2-(E)-butenyl 4-diphosphate reductase (dmpp), EC 1.17.1.2
   1-hydroxy-2-methyl-2-(E)-butenyl 4-diphosphate + H+ + NADH -> Dimethylallyl diphosphate + H2O + NAD+  (cytosol)
   Genes: ispH [BSU25160]

10. Dimethylallyltranstransferase, EC 2.5.1.1
   Dimethylallyl diphosphate + Isopentenyl diphosphate -> Geranyl diphosphate + Diphosphate  (cytosol)
   Genes: ispA [BSU24280]

11. Geranyltranstransferase, EC 2.5.1.10
   Geranyl diphosphate + Isopentenyl diphosphate -> Farnesyl diphosphate + Diphosphate  (cytosol)
   Genes: ispA [BSU24280]

12. 1-hydroxy-2-methyl-2-(E)-butenyl 4-diphosphate reductase (ipdp), EC 1.17.1.2
   1-hydroxy-2-methyl-2-(E)-butenyl 4-diphosphate + H+ + NADH -> H2O + Isopentenyl diphosphate + NAD+  (cytosol)
   Genes: ispH [BSU25160]

13. Dihydrofolate synthase, EC 6.3.2.12, 6.3.2.17
   ATP + Dihydropteroate + L-Glutamate -> ADP + 7,8-Dihydrofolate + H+ + Phosphate  (cytosol)
   Genes: folC [BSU28080]

14. Dihydrofolate reductase, EC 1.5.1.3
   7,8-Dihydrofolate + H+ + NADPH -> NADP+ + 5,6,7,8-Tetrahydrofolate  (cytosol)
   Genes: dfrA [BSU21810]

15. L-aspartate oxidase, EC 1.4.3.16
   L-Aspartate + O2 -> Hydrogen peroxide + H+ + Iminoaspartate  (cytosol)
   Genes: nadB [BSU27870]

16. Quinolinate synthase, EC 2.5.1.72
   Dihydroxyacetone phosphate + Iminoaspartate -> 2 H2O + Phosphate + Quinolinate  (cytosol)
   Genes: nadA [BSU27850]

17. Nicotinate-nucleotide diphosphorylase (carboxylating), EC 2.4.2.19
   2 H+ + 5-Phospho-alpha-D-ribose 1-diphosphate + Quinolinate -> CO2 + Nicotinate D-ribonucleotide + Diphosphate  (cytosol)
   Genes: nadC [BSU27860]

18. GTP cyclohydrolase I, EC 3.5.4.16
   GTP + H2O -> 2-Amino-4-hydroxy-6-(erythro-1,2,3-trihydroxypropyl)dihydropteridine triphosphate + Formate + H+  (cytosol)
   Genes: folEA [BSU22780]

19. NAD kinase, EC 2.7.1.23
   ATP + NAD+ -> ADP + H+ + NADP+  (cytosol)
   Genes: ppnKA [BSU11610]

20. NAD synthase (nh3), EC 6.3.5.1, 6.3.1.5
   ATP + Deamino-NAD+ + Ammonium -> AMP + H+ + NAD+ + Diphosphate  (cytosol)
   Genes: nadE [BSU03130]

21. O-succinylbenzoate-CoA synthase, EC 4.2.1.113
   2-Succinyl-6-hydroxy-2,4-cyclohexadiene-1-carboxylate -> H2O + O-Succinylbenzoate  (cytosol)
   Genes: menC [BSU30780]

22. O-succinylbenzoate-CoA ligase, EC 6.2.1.26
   ATP + CoA + O-Succinylbenzoate -> AMP + Diphosphate + O-Succinylbenzoyl-CoA  (cytosol)
   Genes: menE [BSU30790]

23. Naphthoate synthase, EC 4.1.3.36
   O-Succinylbenzoyl-CoA -> CoA + 1,4-Dihydroxy-2-naphthoate  (cytosol)
   Genes: menB [BSU30800]

24. Isochorismate synthase, EC 5.4.4.2
   Chorismate -> Isochorismate  (cytosol)
   Genes: menF [BSU30830] or dhbC [BSU31990]